A KEGG organism pathway
Organism: Streptococcus milleri (Prokaryotes > Bacteria > Bacilli > Streptococcus) (part 1 of 4)
Genes are placed on KEGG's reference pathway by orthology. The organism may not use every step.

Reaction sequence 1
Step 1: Acetyl-[acyl-carrier protein] + Malonyl-[acyl-carrier protein] <=> Acetoacetyl-[acp]. Acetyl-[acyl-carrier protein] + Malonyl-[acyl-carrier protein] <=> Acetoacetyl-[acp] + CO2 + Acyl-carrier protein (R04355, EC 2.3.1.179). Catalysed by 3-oxoacyl-[acyl-carrier-protein] synthase II: fabF (NCTC11169_00269).
Step 2: Acetoacetyl-[acp] <=> (3R)-3-Hydroxybutanoyl-[acyl-carrier protein]. (3R)-3-Hydroxybutanoyl-[acyl-carrier protein] + NADP+ <=> Acetoacetyl-[acp] + NADPH + H+ (R04533, EC 1.1.1.100). Catalysed by 3-oxoacyl-[acyl-carrier protein] reductase: fabG_1 (NCTC11169_00268), fabG1 (NCTC11169_00485).
Step 3: (3R)-3-Hydroxybutanoyl-[acyl-carrier protein] <=> But-2-enoyl-[acyl-carrier protein]. (3R)-3-Hydroxybutanoyl-[acyl-carrier protein] <=> But-2-enoyl-[acyl-carrier protein] + H2O (R04428, EC 4.2.1.59). Catalysed by 3-hydroxyacyl-[acyl-carrier-protein] dehydratase: fabZ (NCTC11169_00271).
Step 4: But-2-enoyl-[acyl-carrier protein] <=> Butyryl-[acp]. Butyryl-[acp] + NAD+ <=> But-2-enoyl-[acyl-carrier protein] + NADH + H+ (R04429, EC 1.3.1.9). Catalysed by enoyl-[acyl-carrier protein] reductase II: fabK (NCTC11169_00266), NCTC11169_00380.
Step 5: Butyryl-[acp] + Malonyl-[acyl-carrier protein] <=> 3-Oxohexanoyl-[acp]. Butyryl-[acp] + Malonyl-[acyl-carrier protein] <=> 3-Oxohexanoyl-[acp] + CO2 + Acyl-carrier protein (R04952, EC 2.3.1.179). Catalysed by 3-oxoacyl-[acyl-carrier-protein] synthase II: fabF.
Step 6: 3-Oxohexanoyl-[acp] <=> (3R)-3-Hydroxyhexanoyl-[acyl-carrier protein]. (3R)-3-Hydroxyhexanoyl-[acyl-carrier protein] + NADP+ <=> 3-Oxohexanoyl-[acp] + NADPH + H+ (R04953, EC 1.1.1.100). Catalysed by 3-oxoacyl-[acyl-carrier protein] reductase: fabG_1, fabG1.
Step 7: (3R)-3-Hydroxyhexanoyl-[acyl-carrier protein] <=> trans-Hex-2-enoyl-[acp]. (3R)-3-Hydroxyhexanoyl-[acyl-carrier protein] <=> trans-Hex-2-enoyl-[acp] + H2O (R04954, EC 4.2.1.59). Catalysed by 3-hydroxyacyl-[acyl-carrier-protein] dehydratase: fabZ.
Step 8: trans-Hex-2-enoyl-[acp] <=> Hexanoyl-[acp]. Hexanoyl-[acp] + NAD+ <=> trans-Hex-2-enoyl-[acp] + NADH + H+ (R04955, EC 1.3.1.9). Catalysed by enoyl-[acyl-carrier protein] reductase II: fabK, NCTC11169_00380.
Step 9: Hexanoyl-[acp] + Malonyl-[acyl-carrier protein] <=> 3-Oxooctanoyl-[acp]. Hexanoyl-[acp] + Malonyl-[acyl-carrier protein] <=> 3-Oxooctanoyl-[acp] + CO2 + Acyl-carrier protein (R04957, EC 2.3.1.179). Catalysed by 3-oxoacyl-[acyl-carrier-protein] synthase II: fabF.
Step 10: 3-Oxooctanoyl-[acp] <=> (3R)-3-Hydroxyoctanoyl-[acyl-carrier protein]. (3R)-3-Hydroxyoctanoyl-[acyl-carrier protein] + NADP+ <=> 3-Oxooctanoyl-[acp] + NADPH + H+ (R04536, EC 1.1.1.100). Catalysed by 3-oxoacyl-[acyl-carrier protein] reductase: fabG_1, fabG1.
Step 11: (3R)-3-Hydroxyoctanoyl-[acyl-carrier protein] <=> trans-Oct-2-enoyl-[acp]. (3R)-3-Hydroxyoctanoyl-[acyl-carrier protein] <=> trans-Oct-2-enoyl-[acp] + H2O (R04537, EC 4.2.1.59). Catalysed by 3-hydroxyacyl-[acyl-carrier-protein] dehydratase: fabZ.
Step 12: trans-Oct-2-enoyl-[acp] <=> Octanoyl-[acp]. Octanoyl-[acp] + NAD+ <=> trans-Oct-2-enoyl-[acp] + NADH + H+ (R04958, EC 1.3.1.9). Catalysed by enoyl-[acyl-carrier protein] reductase II: fabK, NCTC11169_00380.
Step 13: Octanoyl-[acp] + Malonyl-[acyl-carrier protein] <=> 3-Oxodecanoyl-[acp]. Octanoyl-[acp] + Malonyl-[acyl-carrier protein] <=> 3-Oxodecanoyl-[acp] + CO2 + Acyl-carrier protein (R04960, EC 2.3.1.179). Catalysed by 3-oxoacyl-[acyl-carrier-protein] synthase II: fabF.
Step 14: 3-Oxodecanoyl-[acp] <=> (3R)-3-Hydroxydecanoyl-[acyl-carrier protein]. (3R)-3-Hydroxydecanoyl-[acyl-carrier protein] + NADP+ <=> 3-Oxodecanoyl-[acp] + NADPH (R04534, EC 1.1.1.100). Catalysed by 3-oxoacyl-[acyl-carrier protein] reductase: fabG_1, fabG1.
Step 15: (3R)-3-Hydroxydecanoyl-[acyl-carrier protein] <=> trans-Dec-2-enoyl-[acp]. (3R)-3-Hydroxydecanoyl-[acyl-carrier protein] <=> trans-Dec-2-enoyl-[acp] + H2O (R04535, EC 4.2.1.59). Catalysed by 3-hydroxyacyl-[acyl-carrier-protein] dehydratase: fabZ.
Step 16: trans-Dec-2-enoyl-[acp] <=> Decanoyl-[acp]. Decanoyl-[acp] + NAD+ <=> trans-Dec-2-enoyl-[acp] + NADH + H+ (R04961, EC 1.3.1.9). Catalysed by enoyl-[acyl-carrier protein] reductase II: fabK, NCTC11169_00380.
Step 17: Decanoyl-[acp] + Malonyl-[acyl-carrier protein] <=> 3-Oxododecanoyl-[acp]. Decanoyl-[acp] + Malonyl-[acyl-carrier protein] <=> 3-Oxododecanoyl-[acp] + CO2 + Acyl-carrier protein (R04963, EC 2.3.1.179). Catalysed by 3-oxoacyl-[acyl-carrier-protein] synthase II: fabF.
Step 18: 3-Oxododecanoyl-[acp] <=> (3R)-3-Hydroxydodecanoyl-[acyl-carrier protein]. (3R)-3-Hydroxydodecanoyl-[acyl-carrier protein] + NADP+ <=> 3-Oxododecanoyl-[acp] + NADPH + H+ (R04964, EC 1.1.1.100). Catalysed by 3-oxoacyl-[acyl-carrier protein] reductase: fabG_1, fabG1.
Step 19: (3R)-3-Hydroxydodecanoyl-[acyl-carrier protein] <=> trans-Dodec-2-enoyl-[acp]. (3R)-3-Hydroxydodecanoyl-[acyl-carrier protein] <=> trans-Dodec-2-enoyl-[acp] + H2O (R04965, EC 4.2.1.59). Catalysed by 3-hydroxyacyl-[acyl-carrier-protein] dehydratase: fabZ.
Step 20: trans-Dodec-2-enoyl-[acp] <=> Dodecanoyl-[acyl-carrier protein]. Dodecanoyl-[acyl-carrier protein] + NAD+ <=> trans-Dodec-2-enoyl-[acp] + NADH + H+ (R04724, EC 1.3.1.9). Catalysed by enoyl-[acyl-carrier protein] reductase II: fabK, NCTC11169_00380.
Step 21: Dodecanoyl-[acyl-carrier protein] + Malonyl-[acyl-carrier protein] <=> 3-Oxotetradecanoyl-[acp]. Dodecanoyl-[acyl-carrier protein] + Malonyl-[acyl-carrier protein] <=> 3-Oxotetradecanoyl-[acp] + CO2 + Acyl-carrier protein (R04726, EC 2.3.1.179). Catalysed by 3-oxoacyl-[acyl-carrier-protein] synthase II: fabF.
Step 22: 3-Oxotetradecanoyl-[acp] <=> (3R)-3-Hydroxytetradecanoyl-[acyl-carrier protein]. (3R)-3-Hydroxytetradecanoyl-[acyl-carrier protein] + NADP+ <=> 3-Oxotetradecanoyl-[acp] + NADPH + H+ (R04566, EC 1.1.1.100). Catalysed by 3-oxoacyl-[acyl-carrier protein] reductase: fabG_1, fabG1.
Step 23: (3R)-3-Hydroxytetradecanoyl-[acyl-carrier protein] <=> trans-Tetradec-2-enoyl-[acp]. (3R)-3-Hydroxytetradecanoyl-[acyl-carrier protein] <=> trans-Tetradec-2-enoyl-[acp] + H2O (R04568, EC 4.2.1.59). Catalysed by 3-hydroxyacyl-[acyl-carrier-protein] dehydratase: fabZ.
Step 24: trans-Tetradec-2-enoyl-[acp] <=> Tetradecanoyl-[acp]. Tetradecanoyl-[acp] + NAD+ <=> trans-Tetradec-2-enoyl-[acp] + NADH + H+ (R04966, EC 1.3.1.9). Catalysed by enoyl-[acyl-carrier protein] reductase II: fabK, NCTC11169_00380.
Step 25: Tetradecanoyl-[acp] + Malonyl-[acyl-carrier protein] <=> 3-Oxohexadecanoyl-[acp]. Tetradecanoyl-[acp] + Malonyl-[acyl-carrier protein] <=> 3-Oxohexadecanoyl-[acp] + CO2 + Acyl-carrier protein (R04968, EC 2.3.1.179). Catalysed by 3-oxoacyl-[acyl-carrier-protein] synthase II: fabF.
Step 26: 3-Oxohexadecanoyl-[acp] <=> (3R)-3-Hydroxypalmitoyl-[acyl-carrier protein]. (3R)-3-Hydroxypalmitoyl-[acyl-carrier protein] + NADP+ <=> 3-Oxohexadecanoyl-[acp] + NADPH + H+ (R04543, EC 1.1.1.100). Catalysed by 3-oxoacyl-[acyl-carrier protein] reductase: fabG_1, fabG1.
Step 27: (3R)-3-Hydroxypalmitoyl-[acyl-carrier protein] <=> trans-Hexadec-2-enoyl-[acp]. (3R)-3-Hydroxypalmitoyl-[acyl-carrier protein] <=> trans-Hexadec-2-enoyl-[acp] + H2O (R04544, EC 4.2.1.59). Catalysed by 3-hydroxyacyl-[acyl-carrier-protein] dehydratase: fabZ.
Step 28: trans-Hexadec-2-enoyl-[acp] <=> Hexadecanoyl-[acp]. Hexadecanoyl-[acp] + NAD+ <=> trans-Hexadec-2-enoyl-[acp] + NADH + H+ (R04969, EC 1.3.1.9). Catalysed by enoyl-[acyl-carrier protein] reductase II: fabK, NCTC11169_00380.

Reaction sequence 2
Step 1: 5-Phospho-alpha-D-ribose 1-diphosphate + L-Glutamine <=> 5-Phosphoribosylamine. 5-Phosphoribosylamine + Diphosphate + L-Glutamate <=> L-Glutamine + 5-Phospho-alpha-D-ribose 1-diphosphate + H2O (R01072, EC 2.4.2.14). Catalysed by amidophosphoribosyltransferase: purF (NCTC11169_00048).
Step 2: 5-Phosphoribosylamine <=> 5'-Phosphoribosylglycinamide. ATP + 5-Phosphoribosylamine + Glycine <=> ADP + Orthophosphate + 5'-Phosphoribosylglycinamide (R04144, EC 6.3.4.13). Catalysed by phosphoribosylamine---glycine ligase: purD (NCTC11169_00054).
Step 3: 5'-Phosphoribosylglycinamide <=> 5'-Phosphoribosyl-N-formylglycinamide. 10-Formyltetrahydrofolate + 5'-Phosphoribosylglycinamide <=> Tetrahydrofolate + 5'-Phosphoribosyl-N-formylglycinamide (R04325, EC 2.1.2.2). Catalysed by phosphoribosylglycinamide formyltransferase 1: purN (NCTC11169_00050).
Step 4: 5'-Phosphoribosyl-N-formylglycinamide <=> 2-(Formamido)-N1-(5'-phosphoribosyl)acetamidine. ATP + 5'-Phosphoribosyl-N-formylglycinamide + L-Glutamine + H2O <=> ADP + Orthophosphate + 2-(Formamido)-N1-(5'-phosphoribosyl)acetamidine + L-Glutamate (R04463, EC 6.3.5.3). Catalysed by phosphoribosylformylglycinamidine synthase: purL (NCTC11169_00047).
Step 5: 2-(Formamido)-N1-(5'-phosphoribosyl)acetamidine <=> Aminoimidazole ribotide. ATP + 2-(Formamido)-N1-(5'-phosphoribosyl)acetamidine <=> ADP + Orthophosphate + Aminoimidazole ribotide (R04208, EC 6.3.3.1). Catalysed by phosphoribosylformylglycinamidine cyclo-ligase: purM (NCTC11169_00049).
Step 6: Aminoimidazole ribotide <=> 5-Carboxyamino-1-(5-phospho-D-ribosyl)imidazole. ATP + Aminoimidazole ribotide + HCO3- <=> ADP + Orthophosphate + 5-Carboxyamino-1-(5-phospho-D-ribosyl)imidazole (R07404, EC 6.3.4.18). Catalysed by 5-(carboxyamino)imidazole ribonucleotide synthase: purK (NCTC11169_00057).
Step 7: 5-Carboxyamino-1-(5-phospho-D-ribosyl)imidazole <=> 1-(5-Phospho-D-ribosyl)-5-amino-4-imidazolecarboxylate (R07405, EC 5.4.99.18). Catalysed by 5-(carboxyamino)imidazole ribonucleotide mutase: purE (NCTC11169_00056).
Step 8: 1-(5-Phospho-D-ribosyl)-5-amino-4-imidazolecarboxylate <=> 1-(5'-Phosphoribosyl)-5-amino-4-(N-succinocarboxamide)-imidazole. ATP + 1-(5-Phospho-D-ribosyl)-5-amino-4-imidazolecarboxylate + L-Aspartate <=> ADP + Orthophosphate + 1-(5'-Phosphoribosyl)-5-amino-4-(N-succinocarboxamide)-imidazole (R04591, EC 6.3.2.6). Catalysed by phosphoribosylaminoimidazole-succinocarboxamide synthase: purC (NCTC11169_00046).
Step 9: 1-(5'-Phosphoribosyl)-5-amino-4-(N-succinocarboxamide)-imidazole <=> 1-(5'-Phosphoribosyl)-5-amino-4-imidazolecarboxamide. 1-(5'-Phosphoribosyl)-5-amino-4-(N-succinocarboxamide)-imidazole <=> Fumarate + 1-(5'-Phosphoribosyl)-5-amino-4-imidazolecarboxamide (R04559, EC 4.3.2.2). Catalysed by adenylosuccinate lyase: purB (NCTC11169_00060).
Step 10: 1-(5'-Phosphoribosyl)-5-amino-4-imidazolecarboxamide <=> 1-(5'-Phosphoribosyl)-5-formamido-4-imidazolecarboxamide. 10-Formyltetrahydrofolate + 1-(5'-Phosphoribosyl)-5-amino-4-imidazolecarboxamide <=> Tetrahydrofolate + 1-(5'-Phosphoribosyl)-5-formamido-4-imidazolecarboxamide (R04560, EC 2.1.2.3). Catalysed by phosphoribosylaminoimidazolecarboxamide formyltransferase / IMP cyclohydrolase: purH (NCTC11169_00052).
Step 11: 1-(5'-Phosphoribosyl)-5-formamido-4-imidazolecarboxamide <=> IMP. IMP + H2O <=> 1-(5'-Phosphoribosyl)-5-formamido-4-imidazolecarboxamide (R01127, EC 3.5.4.10). Catalysed by phosphoribosylaminoimidazolecarboxamide formyltransferase / IMP cyclohydrolase: purH.

Reaction sequence 3
Step 1: alpha-D-Glucose <=> alpha-D-Glucose 6-phosphate. ATP + alpha-D-Glucose <=> ADP + alpha-D-Glucose 6-phosphate (R01786, EC 2.7.1.2). Catalysed by glucokinase: glcK (NCTC11169_00974).
Step 2: alpha-D-Glucose 6-phosphate <=> D-Fructose 6-phosphate (R13199, EC 5.3.1.9). Catalysed by glucose-6-phosphate isomerase: gpi (NCTC11169_01713).
Step 3: D-Fructose 6-phosphate <=> D-Fructose 1,6-bisphosphate. ATP + D-Fructose 6-phosphate <=> ADP + D-Fructose 1,6-bisphosphate (R00756, EC 2.7.1.11). Catalysed by 6-phosphofructokinase 1: pfkA (NCTC11169_01054).
Step 4: D-Fructose 1,6-bisphosphate <=> Glycerone phosphate + D-Glyceraldehyde 3-phosphate (R01068, EC 4.1.2.13). Catalysed by fructose-bisphosphate aldolase, class II: fbaA (NCTC11169_00318).
Step 5: Glycerone phosphate <=> D-Glyceraldehyde 3-phosphate. D-Glyceraldehyde 3-phosphate <=> Glycerone phosphate (R01015, EC 5.3.1.1). Catalysed by triosephosphate isomerase (TIM): tpiA_1 (NCTC11169_01174), tpiA_2 (NCTC11169_01883).
Step 6: D-Glyceraldehyde 3-phosphate <=> 3-Phospho-D-glyceroyl phosphate. D-Glyceraldehyde 3-phosphate + Orthophosphate + NAD+ <=> 3-Phospho-D-glyceroyl phosphate + NADH + H+ (R01061, EC 1.2.1.12). Catalysed by glyceraldehyde 3-phosphate dehydrogenase (phosphorylating): gapA (NCTC11169_01690).
Step 7: 3-Phospho-D-glyceroyl phosphate <=> 3-Phospho-D-glycerate. ATP + 3-Phospho-D-glycerate <=> ADP + 3-Phospho-D-glyceroyl phosphate (R01512, EC 2.7.2.3). Catalysed by phosphoglycerate kinase: pgk (NCTC11169_00188).
Step 8: 3-Phospho-D-glycerate <=> 2-Phospho-D-glycerate. 2-Phospho-D-glycerate <=> 3-Phospho-D-glycerate (R01518, EC 5.4.2.11). Catalysed by 2,3-bisphosphoglycerate-dependent phosphoglycerate mutase: NCTC11169_01063, gpmA_1 (NCTC11169_01310), gpm (NCTC11169_01773).
Step 9: 2-Phospho-D-glycerate <=> Phosphoenolpyruvate. 2-Phospho-D-glycerate <=> Phosphoenolpyruvate + H2O (R00658, EC 4.2.1.11). Catalysed by enolase 1/2/3: eno (NCTC11169_00940).
Step 10: Phosphoenolpyruvate <=> Pyruvate. ATP + Pyruvate <=> ADP + Phosphoenolpyruvate (R00200, EC 2.7.1.40). Catalysed by pyruvate kinase: pyk (NCTC11169_01053).

Reaction sequence 4 (genes listed for only part of it)
Step 1: L-Aspartate <=> 4-Phospho-L-aspartate. ATP + L-Aspartate <=> ADP + 4-Phospho-L-aspartate (R00480, EC 2.7.2.4). Catalysed by aspartate kinase: lysC (NCTC11169_00261).
Step 2: 4-Phospho-L-aspartate <=> L-Aspartate 4-semialdehyde. L-Aspartate 4-semialdehyde + Orthophosphate + NADP+ <=> 4-Phospho-L-aspartate + NADPH + H+ (R02291, EC 1.2.1.11). Catalysed by aspartate-semialdehyde dehydrogenase: asd (NCTC11169_01006).
Step 3: L-Aspartate 4-semialdehyde <=> L-Homoserine. L-Homoserine + NAD+ <=> L-Aspartate 4-semialdehyde + NADH + H+ (R01773, EC 1.1.1.3). Catalysed by homoserine dehydrogenase: thrA (NCTC11169_00984). Alternatively: L-Homoserine + NADP+ <=> L-Aspartate 4-semialdehyde + NADPH + H+ (R01775, EC 1.1.1.3). Catalysed by homoserine dehydrogenase: thrA.
Step 4: L-Homoserine <=> O-Succinyl-L-homoserine. Succinyl-CoA + L-Homoserine <=> CoA + O-Succinyl-L-homoserine (R01777, EC 2.3.1.46). Catalysed by homoserine O-succinyltransferase/O-acetyltransferase: metA (NCTC11169_00612).
Step 5: O-Succinyl-L-homoserine <=> L-Cystathionine. O-Succinyl-L-homoserine + L-Cysteine <=> L-Cystathionine + Succinate (R03260, EC 2.5.1.48). Catalysed by cystathionine gamma-synthase: metB (NCTC11169_00436).
Step 6: From the product of step 3: L-Homoserine <=> O-Phospho-L-homoserine. ATP + L-Homoserine <=> ADP + O-Phospho-L-homoserine (R01771, EC 2.7.1.39). Catalysed by homoserine kinase: thrB (NCTC11169_00983).
Step 7: O-Phospho-L-homoserine <=> L-Cystathionine. Reaction R13363. No gene is listed for this step.
Step 8: L-Cystathionine <=> L-Homocysteine. L-Cystathionine + H2O <=> L-Homocysteine + Ammonia + Pyruvate (R01286, EC 4.4.1.13). Catalysed by cysteine-S-conjugate beta-lyase: lcd (NCTC11169_00437).
Step 9: L-Homocysteine <=> L-Methionine. 5-Methyltetrahydropteroyltri-L-glutamate + L-Homocysteine <=> Tetrahydropteroyltri-L-glutamate + L-Methionine (R04405, EC 2.1.1.14). Catalysed by 5-methyltetrahydropteroyltriglutamate--homocysteine methyltransferase: metE (NCTC11169_01629).

Reaction sequence 5
Step 1: ADP <=> dADP. dADP + Thioredoxin disulfide + H2O <=> Thioredoxin + ADP (R02017, EC 1.17.4.1). Catalysed by ribonucleoside-diphosphate reductase alpha chain: nrdE (NCTC11169_01267); ribonucleoside-diphosphate reductase beta chain: nrdF (NCTC11169_01268).
Step 2: dADP <=> dATP. ATP + dADP <=> ADP + dATP (R01137, EC 2.7.4.6). Catalysed by nucleoside-diphosphate kinase: ndk (NCTC11169_00764).
Step 3: New starting compound: GDP <=> dGDP. dGDP + Thioredoxin disulfide + H2O <=> GDP + Thioredoxin (R02019, EC 1.17.4.1). Catalysed by ribonucleoside-diphosphate reductase alpha chain: nrdE; ribonucleoside-diphosphate reductase beta chain: nrdF.
Step 4: dGDP <=> dGTP. ATP + dGDP <=> ADP + dGTP (R01857, EC 2.7.4.6). Catalysed by nucleoside-diphosphate kinase: ndk.
Step 5: New starting compound: CDP <=> dCDP. dCDP + Thioredoxin disulfide + H2O <=> Thioredoxin + CDP (R02024, EC 1.17.4.1). Catalysed by ribonucleoside-diphosphate reductase alpha chain: nrdE; ribonucleoside-diphosphate reductase beta chain: nrdF.
Step 6: dCDP <=> dCTP. ATP + dCDP <=> ADP + dCTP (R02326, EC 2.7.4.6). Catalysed by nucleoside-diphosphate kinase: ndk.
Step 7: New starting compound: UDP <=> dUDP. dUDP + Thioredoxin disulfide + H2O <=> Thioredoxin + UDP (R02018, EC 1.17.4.1). Catalysed by ribonucleoside-diphosphate reductase alpha chain: nrdE; ribonucleoside-diphosphate reductase beta chain: nrdF.
Step 8: dUDP <=> dUTP. ATP + dUDP <=> ADP + dUTP (R02331, EC 2.7.4.6). Catalysed by nucleoside-diphosphate kinase: ndk.

Reaction sequence 6
Step 1: Oxaloacetate <=> Phosphoenolpyruvate. ATP + Oxaloacetate <=> ADP + Phosphoenolpyruvate + CO2 (R00341, EC 4.1.1.49). Catalysed by phosphoenolpyruvate carboxykinase (ATP): pckA (NCTC11169_00423).
Step 2: Phosphoenolpyruvate <=> 2-Phospho-D-glycerate. Reaction R00658 (eno), as in step 9 of reaction sequence 3.
Step 3: 2-Phospho-D-glycerate <=> 3-Phospho-D-glycerate. Reaction R01518 (NCTC11169_01063, gpmA_1, gpm), as in step 8 of reaction sequence 3.
Step 4: 3-Phospho-D-glycerate <=> 3-Phospho-D-glyceroyl phosphate. Reaction R01512 (pgk), as in step 7 of reaction sequence 3.
Step 5: 3-Phospho-D-glyceroyl phosphate <=> D-Glyceraldehyde 3-phosphate. Reaction R01061 (gapA), as in step 6 of reaction sequence 3.
Step 6: D-Glyceraldehyde 3-phosphate <=> Glycerone phosphate. Reaction R01015 (tpiA_1, tpiA_2), as in step 5 of reaction sequence 3.
Step 7: Glycerone phosphate + D-Glyceraldehyde 3-phosphate <=> D-Fructose 1,6-bisphosphate. Reaction R01068 (fbaA), as in step 4 of reaction sequence 3.
Step 8: D-Fructose 1,6-bisphosphate <=> D-Fructose 6-phosphate. D-Fructose 1,6-bisphosphate + H2O <=> D-Fructose 6-phosphate + Orthophosphate (R00762, EC 3.1.3.11). Catalysed by fructose-1,6-bisphosphatase III: fbp (NCTC11169_00719).

Reaction sequence 7
Step 1: Oxaloacetate + Acetyl-CoA <=> Citrate. Citrate + CoA <=> Acetyl-CoA + H2O + Oxaloacetate (R00351, EC 2.3.3.5). Catalysed by 2-methylcitrate synthase: citZ (NCTC11169_00504).
Step 2: Citrate <=> Isocitrate. Citrate <=> cis-Aconitate + H2O (R01325, EC 4.2.1.3). Catalysed by aconitate hydratase A / 2-methylisocitrate dehydratase: acnA (NCTC11169_00503). Then: Isocitrate <=> cis-Aconitate + H2O (R01900, EC 4.2.1.3). Catalysed by aconitate hydratase A / 2-methylisocitrate dehydratase: acnA. Alternatively: Citrate <=> Isocitrate (R01324, EC 4.2.1.3). Catalysed by aconitate hydratase A / 2-methylisocitrate dehydratase: acnA.
Step 3: Isocitrate <=> 2-Oxoglutarate. Isocitrate + NADP+ <=> Oxalosuccinate + NADPH + H+ (R01899, EC 1.1.1.42). Catalysed by isocitrate dehydrogenase: icd (NCTC11169_00505). Then: Oxalosuccinate <=> 2-Oxoglutarate + CO2 (R00268, EC 1.1.1.42). Catalysed by isocitrate dehydrogenase: icd. Alternatively: Isocitrate + NADP+ <=> 2-Oxoglutarate + CO2 + NADPH + H+ (R00267, EC 1.1.1.42). Catalysed by isocitrate dehydrogenase: icd.

Reaction sequence 8
Step 1: D-Fructose 6-phosphate <=> D-Glucosamine 6-phosphate. L-Glutamine + D-Fructose 6-phosphate <=> L-Glutamate + D-Glucosamine 6-phosphate (R00768, EC 2.6.1.16). Catalysed by glutamine---fructose-6-phosphate transaminase (isomerizing): glmS (NCTC11169_00202).
Step 2: D-Glucosamine 6-phosphate <=> alpha-D-Glucosamine 1-phosphate. alpha-D-Glucosamine 1-phosphate <=> D-Glucosamine 6-phosphate (R02060, EC 5.4.2.10). Catalysed by phosphoglucosamine mutase: glmM (NCTC11169_00688).
Step 3: alpha-D-Glucosamine 1-phosphate <=> N-Acetyl-alpha-D-glucosamine 1-phosphate. Acetyl-CoA + alpha-D-Glucosamine 1-phosphate <=> CoA + N-Acetyl-alpha-D-glucosamine 1-phosphate (R05332, EC 2.3.1.157). Catalysed by bifunctional UDP-N-acetylglucosamine pyrophosphorylase / glucosamine-1-phosphate N-acetyltransferase: glmU (NCTC11169_00490).
Step 4: N-Acetyl-alpha-D-glucosamine 1-phosphate <=> UDP-N-acetyl-alpha-D-glucosamine. UTP + N-Acetyl-alpha-D-glucosamine 1-phosphate <=> Diphosphate + UDP-N-acetyl-alpha-D-glucosamine (R00416, EC 2.7.7.23). Catalysed by bifunctional UDP-N-acetylglucosamine pyrophosphorylase / glucosamine-1-phosphate N-acetyltransferase: glmU.
Step 5: UDP-N-acetyl-alpha-D-glucosamine <=> UDP-N-acetyl-3-(1-carboxyvinyl)-D-glucosamine. Phosphoenolpyruvate + UDP-N-acetyl-alpha-D-glucosamine <=> UDP-N-acetyl-3-(1-carboxyvinyl)-D-glucosamine + Orthophosphate (R00660, EC 2.5.1.7). Catalysed by UDP-N-acetylglucosamine 1-carboxyvinyltransferase: murA1 (NCTC11169_00601), murA (NCTC11169_00819).
Step 6: UDP-N-acetyl-3-(1-carboxyvinyl)-D-glucosamine <=> UDP-N-acetylmuramate. UDP-N-acetylmuramate + NAD+ <=> UDP-N-acetyl-3-(1-carboxyvinyl)-D-glucosamine + NADH + H+ (R03191, EC 1.3.1.98). Catalysed by UDP-N-acetylmuramate dehydrogenase: murB (NCTC11169_00710). Alternatively: UDP-N-acetylmuramate + NADP+ <=> UDP-N-acetyl-3-(1-carboxyvinyl)-D-glucosamine + NADPH + H+ (R03192, EC 1.3.1.98). Catalysed by UDP-N-acetylmuramate dehydrogenase: murB.

Reaction sequence 9
Step 1: UDP <=> dUDP. Reaction R02018 (nrdE, nrdF), as in step 7 of reaction sequence 5.
Step 2: dUDP <=> dUTP. Reaction R02331 (ndk), as in step 8 of reaction sequence 5.
Step 3: dUTP <=> dUMP. dUTP + H2O <=> dUMP + Diphosphate (R02100, EC 3.6.1.23). Catalysed by dUTP diphosphatase: dut (NCTC11169_00175).
Step 4: dUMP <=> dTMP. dUMP + 5,10-Methylenetetrahydrofolate <=> Dihydrofolate + dTMP (R02101, EC 2.1.1.45). Catalysed by thymidylate synthase: thyA (NCTC11169_00743).
Step 5: dTMP <=> dTDP. ATP + dTMP <=> ADP + dTDP (R02094, EC 2.7.4.9). Catalysed by dTMP kinase: tmk (NCTC11169_00450).
Step 6: dTDP <=> dTTP. ATP + dTDP <=> ADP + dTTP (R02093, EC 2.7.4.6). Catalysed by nucleoside-diphosphate kinase: ndk.

Reaction sequence 10
Step 1: IMP <=> Xanthosine 5'-phosphate. IMP + NAD+ + H2O <=> Xanthosine 5'-phosphate + NADH + H+ (R01130, EC 1.1.1.205). Catalysed by IMP dehydrogenase: guaB (NCTC11169_01880).
Step 2: Xanthosine 5'-phosphate <=> GMP. ATP + Xanthosine 5'-phosphate + Ammonia <=> AMP + Diphosphate + GMP (R01230, EC 6.3.5.2). Catalysed by GMP synthase (glutamine-hydrolysing): guaA (NCTC11169_00882). Alternatively: ATP + Xanthosine 5'-phosphate + L-Glutamine + H2O <=> AMP + Diphosphate + GMP + L-Glutamate (R01231, EC 6.3.5.2). Catalysed by GMP synthase (glutamine-hydrolysing): guaA.
Step 3: GMP <=> GDP. ATP + GMP <=> ADP + GDP (R00332, EC 2.7.4.8). Catalysed by guanylate kinase: gmk (NCTC11169_00363).
Step 4: GDP <=> GTP. ATP + GDP <=> ADP + GTP (R00330, EC 2.7.4.6). Catalysed by nucleoside-diphosphate kinase: ndk.

Reaction sequence 11
Step 1: UMP <=> UDP. ATP + UMP <=> ADP + UDP (R00158, EC 2.7.4.22). Catalysed by uridylate kinase: pyrH (NCTC11169_00506).
Step 2: UDP <=> UTP. ATP + UDP <=> ADP + UTP (R00156, EC 2.7.4.6). Catalysed by nucleoside-diphosphate kinase: ndk.
Step 3: UTP <=> CTP. ATP + UTP + Ammonia <=> ADP + Orthophosphate + CTP (R00571, EC 6.3.4.2). Catalysed by CTP synthase: pyrG (NCTC11169_01488). Alternatively: ATP + UTP + L-Glutamine + H2O <=> ADP + Orthophosphate + CTP + L-Glutamate (R00573, EC 6.3.4.2). Catalysed by CTP synthase: pyrG.
Step 4: CTP <=> CDP. ATP + CDP <=> ADP + CTP (R00570, EC 2.7.4.6). Catalysed by nucleoside-diphosphate kinase: ndk.

Reaction sequence 12
Step 1: beta-D-Glucose 6-phosphate <=> D-Glucono-1,5-lactone 6-phosphate. beta-D-Glucose 6-phosphate + NADP+ <=> D-Glucono-1,5-lactone 6-phosphate + NADPH + H+ (R02736, EC 1.1.1.363, 1.1.1.49). Catalysed by glucose-6-phosphate 1-dehydrogenase: zwf (NCTC11169_00658). Alternatively: beta-D-Glucose 6-phosphate + NAD+ <=> D-Glucono-1,5-lactone 6-phosphate + NADH + H+ (R10907, EC 1.1.1.363). Catalysed by glucose-6-phosphate 1-dehydrogenase: zwf.
Step 2: D-Glucono-1,5-lactone 6-phosphate <=> 6-Phospho-D-gluconate. D-Glucono-1,5-lactone 6-phosphate + H2O <=> 6-Phospho-D-gluconate (R02035, EC 3.1.1.31). Catalysed by 6-phosphogluconolactonase: NCTC11169_00568.
Step 3: 6-Phospho-D-gluconate <=> D-Ribulose 5-phosphate. 6-Phospho-D-gluconate + NADP+ <=> D-Ribulose 5-phosphate + CO2 + NADPH + H+ (R01528, EC 1.1.1.44). Catalysed by 6-phosphogluconate dehydrogenase: cbpJ (NCTC11169_01390). Alternatively: 6-Phospho-D-gluconate + NAD+ <=> D-Ribulose 5-phosphate + CO2 + NADH + H+ (R10221, EC 1.1.1.343). Catalysed by 6-phosphogluconate dehydrogenase: cbpJ.

Reaction sequence 13
Step 1: IMP <=> N6-(1,2-Dicarboxyethyl)-AMP. GTP + IMP + L-Aspartate <=> GDP + Orthophosphate + N6-(1,2-Dicarboxyethyl)-AMP (R01135, EC 6.3.4.4). Catalysed by adenylosuccinate synthase: purA (NCTC11169_01718).
Step 2: N6-(1,2-Dicarboxyethyl)-AMP <=> AMP. N6-(1,2-Dicarboxyethyl)-AMP <=> Fumarate + AMP (R01083, EC 4.3.2.2). Catalysed by adenylosuccinate lyase: purB.
Step 3: AMP <=> ADP. ATP + AMP <=> 2 ADP (R00127, EC 2.7.4.3). Catalysed by adenylate kinase: adk (NCTC11169_01740).
Step 4: ADP <=> ATP. ATP + NDP <=> ADP + Nucleoside triphosphate (R00331, EC 2.7.4.6). Catalysed by nucleoside-diphosphate kinase: ndk.

Reaction sequence 14
Step 1: Tetrahydrofolate <=> 5,10-Methylenetetrahydrofolate. 5,10-Methylenetetrahydrofolate + Glycine + H2O <=> Tetrahydrofolate + L-Serine (R00945, EC 2.1.2.1). Catalysed by glycine hydroxymethyltransferase: glyA (NCTC11169_00876).
Step 2: 5,10-Methylenetetrahydrofolate <=> 5,10-Methenyltetrahydrofolate. 5,10-Methylenetetrahydrofolate + NADP+ <=> 5,10-Methenyltetrahydrofolate + NADPH (R01220, EC 1.5.1.5). Catalysed by methylenetetrahydrofolate dehydrogenase (NADP+) / methenyltetrahydrofolate cyclohydrolase: folD (NCTC11169_01327).
Step 3: 5,10-Methenyltetrahydrofolate <=> 10-Formyltetrahydrofolate. 5,10-Methenyltetrahydrofolate + H2O <=> 10-Formyltetrahydrofolate + H+ (R01655, EC 3.5.4.9). Catalysed by methylenetetrahydrofolate dehydrogenase (NADP+) / methenyltetrahydrofolate cyclohydrolase: folD.
Step 4: 10-Formyltetrahydrofolate <=> Tetrahydrofolate. Tetrahydrofolate + Formate + ATP <=> ADP + Orthophosphate + 10-Formyltetrahydrofolate (R00943, EC 6.3.4.3). Catalysed by formate--tetrahydrofolate ligase: fhs (NCTC11169_01011).

Reaction sequence 15
Step 1: Pantothenate <=> D-4'-Phosphopantothenate. ATP + Pantothenate <=> ADP + D-4'-Phosphopantothenate (R03018, EC 2.7.1.33). Catalysed by type I pantothenate kinase: coaA (NCTC11169_00962).
Step 2: D-4'-Phosphopantothenate <=> (R)-4'-Phosphopantothenoyl-L-cysteine. CTP + D-4'-Phosphopantothenate + L-Cysteine <=> CMP + Diphosphate + (R)-4'-Phosphopantothenoyl-L-cysteine (R04231, EC 6.3.2.5). Catalysed by phosphopantothenate---cysteine ligase (CTP): coaB (NCTC11169_01012).
Step 3: (R)-4'-Phosphopantothenoyl-L-cysteine <=> Pantetheine 4'-phosphate. (R)-4'-Phosphopantothenoyl-L-cysteine <=> Pantetheine 4'-phosphate + CO2 (R03269, EC 4.1.1.36). Catalysed by phosphopantothenoylcysteine decarboxylase: coaC (NCTC11169_01013).
Step 4: Pantetheine 4'-phosphate <=> Dephospho-CoA. ATP + Pantetheine 4'-phosphate <=> Diphosphate + Dephospho-CoA (R03035, EC 2.7.7.3). Catalysed by pantetheine-phosphate adenylyltransferase: coaD (NCTC11169_00395).
Step 5: Dephospho-CoA <=> CoA. ATP + Dephospho-CoA <=> ADP + CoA (R00130, EC 2.7.1.24). Catalysed by dephospho-CoA kinase: coaE (NCTC11169_00805).

Reaction sequence 16
Step 1: D-Galactose <=> alpha-D-Galactose (R10619, EC 5.1.3.3). Catalysed by aldose 1-epimerase: galM (NCTC11169_00076).
Step 2: alpha-D-Galactose <=> alpha-D-Galactose 1-phosphate. ATP + alpha-D-Galactose <=> ADP + alpha-D-Galactose 1-phosphate (R01092, EC 2.7.1.6). Catalysed by galactokinase: galK (NCTC11169_00991).
Step 3: alpha-D-Galactose 1-phosphate + UDP-glucose <=> UDP-alpha-D-galactose + D-Glucose 1-phosphate. UDP-glucose + alpha-D-Galactose 1-phosphate <=> D-Glucose 1-phosphate + UDP-alpha-D-galactose (R00955, EC 2.7.7.12). Catalysed by UDPglucose--hexose-1-phosphate uridylyltransferase: NCTC11169_00990.
Step 4: UDP-alpha-D-galactose <=> UDP-glucose. UDP-glucose <=> UDP-alpha-D-galactose (R00291, EC 5.1.3.2). Catalysed by UDP-glucose 4-epimerase: galE_1 (NCTC11169_00622), galE1 (NCTC11169_01882).

Reaction sequence 17
Step 1: Acetyl-CoA <=> Malonyl-CoA. ATP + Acetyl-CoA + HCO3- <=> ADP + Orthophosphate + Malonyl-CoA (R00742, EC 6.4.1.2). Catalysed by acetyl-CoA carboxylase, biotin carboxylase subunit: accC (NCTC11169_00272); acetyl-CoA carboxylase carboxyl transferase subunit alpha: accA (NCTC11169_00274); acetyl-CoA carboxylase carboxyl transferase subunit beta: accD (NCTC11169_00273); acetyl-CoA carboxylase biotin carboxyl carrier protein: accB (NCTC11169_00270).
Step 2: Malonyl-CoA <=> Malonyl-[acyl-carrier protein]. Malonyl-CoA + Acyl-carrier protein <=> CoA + Malonyl-[acyl-carrier protein] (R01626, EC 2.3.1.39). Catalysed by [acyl-carrier-protein] S-malonyltransferase: fabD (NCTC11169_00267).

The pathway described above: Metabolic pathways - Streptococcus milleri
KEGG pathway smie01100
Class: Pathway map
